Pentose phosphate pathway in Eubacterium siraeum V10Sc8a
Subsystem of Path2Models BMID000000142489, a genome-scale metabolic model of Eubacterium siraeum V10Sc8a. It holds 14 reactions and 13 genes.
The model assigns no subsystems; reactions are grouped by the KEGG pathway of their KEGG reaction, so a group may be only a fragment of its pathway. Arrows are two-way because the pipeline did not curate directions.

reaction | equation | compartment | EC | gene rule | PMID
D-fructose-1,6-bisphosphate D-glyceraldehyde-3-phosphate-lyase (glycerone-phosphate-forming) | D-fructofuranose 1,6-bisphosphate(4-) ⇌ D-glyceraldehyde 3-phosphate + glycerone phosphate | intracellular | 4.1.2.13 | ES1_19480 | -
Sedoheptulose-7-phosphate:D-glyceraldehyde-3-phosphate glycolaldehyde transferase | sedoheptulose 7-phosphate(2-) + D-glyceraldehyde 3-phosphate ⇌ D-xylulose 5-phosphate(2-) + D-ribose 5-phosphate | intracellular | 2.2.1.1 | ES1_01950 or ES1_01960 | -
ATP:D-ribose-5-phosphate diphosphotransferase | H(+) + AMP + 5-phosphoribosyl diphosphate ⇌ ATP + D-ribose 5-phosphate | intracellular | 2.7.6.1 | ES1_17370 | -
D-ribose-5-phosphate aldose-ketose-isomerase | D-ribulose 5-phosphate(2-) ⇌ D-ribose 5-phosphate | intracellular | 5.3.1.20, 5.3.1.6 | ES1_04370 | -
D-Ribose 1,5-phosphomutase | alpha-D-ribose 1-phosphate(2-) ⇌ D-ribose 5-phosphate | intracellular | 5.4.2.2, 5.4.2.7 | ES1_08860 | -
D-Ribulose-5-phosphate 3-epimerase | D-xylulose 5-phosphate(2-) ⇌ D-ribulose 5-phosphate(2-) | intracellular | 5.1.3.1 | ES1_25660 | -
D-Fructose 6-phosphate:D-glyceraldehyde-3-phosphate glycolaldehyde transferase | D-xylulose 5-phosphate(2-) + D-erythrose 4-phosphate(2-) ⇌ D-glyceraldehyde 3-phosphate + beta-D-fructofuranose 6-phosphate(2-) | intracellular | 2.2.1.1 | ES1_01950 or ES1_01960 | -
sedoheptulose-7-phosphate:D-glyceraldehyde-3-phosphate glyceronetransferase | D-erythrose 4-phosphate(2-) + beta-D-fructofuranose 6-phosphate(2-) ⇌ sedoheptulose 7-phosphate(2-) + D-glyceraldehyde 3-phosphate | intracellular | 2.2.1.2 | ES1_17350 | -
ATP:D-fructose-6-phosphate 1-phosphotransferase | H(+) + D-fructofuranose 1,6-bisphosphate(4-) + ADP ⇌ ATP + beta-D-fructofuranose 6-phosphate(2-) | intracellular | 2.7.1.11 | ES1_01030 or ES1_17320 or ES1_26030 | -
alpha-D-Glucose 6-phosphate ketol-isomerase | beta-D-fructofuranose 6-phosphate(2-) ⇌ alpha-D-glucose 6-phosphate(2-) | intracellular | 5.3.1.9 | ES1_14350 | -
alpha-D-Glucose 6-phosphate ketol-isomerase | alpha-D-glucose 6-phosphate(2-) ⇌ beta-D-glucose 6-phosphate(2-) | intracellular | 5.1.3.15, 5.3.1.9 | ES1_14350 | -
D-Fructose-1,6-bisphosphate 1-phosphohydrolase | H2O + D-fructofuranose 1,6-bisphosphate(4-) ⇌ beta-D-fructofuranose 6-phosphate(2-) + phosphate | intracellular | 3.1.3.11 | ES1_01030 or ES1_17320 or ES1_26030 | -
ADP:D-fructose-6-phosphate 1-phosphotransferase | H(+) + AMP + D-fructofuranose 1,6-bisphosphate(4-) ⇌ ADP + beta-D-fructofuranose 6-phosphate(2-) | intracellular | 2.7.1.146 | ES1_01030 or ES1_17320 or ES1_26030 | -
ATP:2-dehydro-3-deoxy-D-gluconate 6-phosphotransferase | H(+) + 2-dehydro-3-deoxy-6-phosphonato-D-gluconate(3-) + ADP ⇌ ATP + 2-dehydro-3-deoxy-D-gluconate | intracellular | 2.7.1.45 | ES1_22740 | -

Genes: ES1_19480, ES1_01030, ES1_17320, ES1_26030, ES1_14350, ES1_17370, ES1_01950, ES1_01960, ES1_04370, ES1_25660, ES1_22740, ES1_17350, ES1_08860